# Cardiolipin Biosynthesis CL(i-13:0/16:0/i-16:0/19:0) (SMP0235544)

Organism: Homo sapiens
Category: Metabolite Pathway / Metabolic

## Description
Cardiolipin (CL) is an important component of the inner mitochondrial membrane where it constitutes about 20% of the total lipid composition. It is essential for the optimal function of numerous enzymes that are involved in mitochondrial energy metabolism (Wikipedia). Cardiolipin biosynthesis occurs mainly in the mitochondria, but there also exists an alternative synthesis route for CDP-diacylglycerol that takes place in the endoplasmic reticulum. This second route may supplement this pathway. All membrane-localized enzymes are coloured dark green in the image. First, dihydroxyacetone phosphate (or glycerone phosphate) from glycolysis is used by the cytosolic enzyme glycerol-3-phosphate dehydrogenase [NAD(+)] to synthesize sn-glycerol 3-phosphate. Second, the mitochondrial outer membrane enzyme glycerol-3-phosphate acyltransferase esterifies an acyl-group to the sn-1 position of sn-glycerol 3-phosphate to form 1-acyl-sn-glycerol 3-phosphate (lysophosphatidic acid or LPA). Third, the enzyme 1-acyl-sn-glycerol-3-phosphate acyltransferase converts LPA into phosphatidic acid (PA or 1,2-diacyl-sn-glycerol 3-phosphate) by esterifying an acyl-group to the sn-2 position of the glycerol backbone. PA is then transferred to the inner mitochondrial membrane to continue cardiolipin synthesis. Fourth, magnesium-dependent phosphatidate cytidylyltransferase catalyzes the conversion of PA into CDP-diacylglycerol. Fifth, CDP-diacylglycerol--glycerol-3-phosphate 3-phosphatidyltransferase synthesizes phosphatidylglycerophosphate (PGP). Sixth, phosphatidylglycerophosphatase and protein-tyrosine phosphatase dephosphorylates PGP to form phosphatidylglycerol (PG). Last, cardiolipin synthase catalyzes the synthesis of cardiolipin by transferring a phosphatidyl group from a second CDP-diacylglycerol to PG. It requires a divalent metal cation cofactor.

## Reactions among these elements
1. Dihydroxyacetone phosphate + NADH => Glycerol 3-phosphate + NAD; catalyst: Glycerol-3-phosphate dehydrogenase [NAD(+)], cytoplasmic (GPD1)
2. Isotridecanoyl-CoA + Glycerol 3-phosphate => Coenzyme A + LysoPA(i-13:0/0:0); catalyst: Glycerol-3-phosphate acyltransferase (GPAM)

## Proteins
Glycerol-3-phosphate dehydrogenase [NAD(+)], cytoplasmic (GPD1, P21695); 1-Acyl-sn-glycerol-3-phosphate acyltransferase epsilon (AGPAT5, Q9NUQ2); Phosphatidate cytidylyltransferase 2 (CDS2, O95674); CDP-diacylglycerol--glycerol-3-phosphate 3-phosphatidyltransferase, mitochondrial (PGS1, Q32NB8); Phosphatidylglycerophosphatase and protein-tyrosine phosphatase 1 (PTPMT1, Q8WUK0); Cardiolipin synthase (CRLS1, Q9UJA2); Glycerol-3-phosphate acyltransferase

## Genes in the diagram
GPAM

## Metabolites
Coenzyme A; Cytidine monophosphate; Cytidine triphosphate; Dihydroxyacetone phosphate; Glycerol 3-phosphate; Hydrogen Ion; Isotridecanoyl-CoA; LysoPA(i-13:0/0:0); NAD; NADH; PG(16:0/16:0); Phosphate; Pyrophosphate; Water

## References
PMID 16678169, PMID 21173190, PMID 22409430, PMID 18238778, PMID 16460752, PMID 24549054, PMID 7772607, PMID 14702039, PMID 17974005